bin9.mdl (vicru93/Community-scale-metabolic-modelling-in-AD): Transport, Outer Membrane Porin
Organism: an organism or community that the file does not name
3 reactions and 2 genes.
The model file names no subsystems; reactions are grouped by the subsystem or pathway that their identifiers have in BiGG, VMH, KEGG or MetaCyc, so a group may be only a fragment of its pathway.

1. magnesium transport in/out via permease (no H+), EC 1.A.35.-.-
   Mg [cytosol] ⇌ Mg [extracellular space]
   Genes: bin9_SPAdes_re-assembly_contigs.fa_assembly.RAST.CDS.95_mRNA and bin9_SPAdes_re-assembly_contigs.fa_assembly.RAST.CDS.95
   MetaNetX MNXR101507

2. O2 transport via diffusion
   O2 [extracellular space] → O2 [cytosol]
   MetaNetX MNXR102090

3. thiosulfate transport via diffusion (extracellular to periplasm)
   H2S2O3 [cytosol] ⇌ H2S2O3 [extracellular space]
   MetaNetX MNXR104966